Cardiolipin Biosynthesis CL(18:0/22:5(4Z,7Z,10Z,13Z,16Z)/16:1(9Z)/18:0) (SMP0069740, PW070754)

Organism: Mus musculus
Category: Metabolic

Summary
Cardiolipin (CL) is an important component of the inner mitochondrial membrane where it constitutes about 20% of the total lipid composition. It is essential for the optimal function of numerous enzymes that are involved in mitochondrial energy metabolism (Wikipedia). Cardiolipin biosynthesis occurs mainly in the mitochondria, but there also exists an alternative synthesis route for CDP-diacylglycerol that takes place in the endoplasmic reticulum. This second route may supplement this pathway. All membrane-localized enzymes are coloured dark green in the image. First, dihydroxyacetone phosphate (or glycerone phosphate) from glycolysis is used by the cytosolic enzyme glycerol-3-phosphate dehydrogenase [NAD(+)] to synthesize sn-glycerol 3-phosphate. Second, the mitochondrial outer membrane enzyme glycerol-3-phosphate acyltransferase esterifies an acyl-group to the sn-1 position of sn-glycerol 3-phosphate to form 1-acyl-sn-glycerol 3-phosphate (lysophosphatidic acid or LPA). Third, the enzyme 1-acyl-sn-glycerol-3-phosphate acyltransferase converts LPA into phosphatidic acid (PA or 1,2-diacyl-sn-glycerol 3-phosphate) by esterifying an acyl-group to the sn-2 position of the glycerol backbone. PA is then transferred to the inner mitochondrial membrane to continue cardiolipin synthesis. Fourth, magnesium-dependent phosphatidate cytidylyltransferase catalyzes the conversion of PA into CDP-diacylglycerol. Fifth, CDP-diacylglycerol--glycerol-3-phosphate 3-phosphatidyltransferase synthesizes phosphatidylglycerophosphate (PGP). Sixth, phosphatidylglycerophosphatase and protein-tyrosine phosphatase dephosphorylates PGP to form phosphatidylglycerol (PG). Last, cardiolipin synthase catalyzes the synthesis of cardiolipin by transferring a phosphatidyl group from a second CDP-diacylglycerol to PG. It requires a divalent metal cation cofactor.

Reactions
1. NADH + Dihydroxyacetone phosphate + Hydrogen Ion => NAD + Glycerol 3-phosphate; catalyst: Glycerol-3-phosphate dehydrogenase [NAD(+)], cytoplasmic (Gpd1)
2. Stearoyl-CoA + Glycerol 3-phosphate => Coenzyme A + LPA(18:0/0:0); catalyst: Glycerol-3-phosphate acyltransferase 1, mitochondrial (Gpam)
3. Osbondoyl-CoA + LPA(18:0/0:0) => Coenzyme A + PA(18:0/22:5(4Z,7Z,10Z,13Z,16Z)); catalyst: 1-acyl-sn-glycerol-3-phosphate acyltransferase epsilon (Agpat5)
4. Transport: PA(18:0/22:5(4Z,7Z,10Z,13Z,16Z)) [Mitochondrial Outer Membrane] => PA(18:0/22:5(4Z,7Z,10Z,13Z,16Z)) [Mitochondrial Inner Membrane]
5. Cytidine triphosphate + PA(18:0/22:5(4Z,7Z,10Z,13Z,16Z)) => CDP-DG(18:0/22:5(4Z,7Z,10Z,13Z,16Z)) + Pyrophosphate; catalyst: Phosphatidate cytidylyltransferase 2 (Cds2); EC 2.7.7.41
6. CDP-DG(18:0/22:5(4Z,7Z,10Z,13Z,16Z)) + Glycerol 3-phosphate => Cytidine monophosphate + PGP(18:0/22:5(4Z,7Z,10Z,13Z,16Z)); catalyst: CDP-diacylglycerol--glycerol-3-phosphate 3-phosphatidyltransferase, mitochondrial (Pgs1); EC 2.7.8.5
7. Water + PGP(18:0/22:5(4Z,7Z,10Z,13Z,16Z)) => PG(18:0/22:5(4Z,7Z,10Z,13Z,16Z)) + Phosphate; catalyst: Phosphatidylglycerophosphatase and protein-tyrosine phosphatase 1 (Ptpmt1)
8. PG(18:0/22:5(4Z,7Z,10Z,13Z,16Z)) + CDP-DG(16:1(9Z)/18:0) => Cytidine monophosphate + CL(18:0/22:5(4Z,7Z,10Z,13Z,16Z)/16:1(9Z)/18:0); catalyst: Cardiolipin synthase (CMP-forming) (Crls1)

Linked pathways
Glycolysis via Dihydroxyacetone phosphate

Proteins
Glycerol-3-phosphate acyltransferase 1, mitochondrial (Gpam, Q61586); Phosphatidylglycerophosphatase and protein-tyrosine phosphatase 1 (Ptpmt1, Q66GT5); CDP-diacylglycerol--glycerol-3-phosphate 3-phosphatidyltransferase, mitochondrial (Pgs1, Q8BHF7); Phosphatidate cytidylyltransferase 2 (Cds2, Q99L43); 1-acyl-sn-glycerol-3-phosphate acyltransferase epsilon (Agpat5, Q9D1E8); Cardiolipin synthase (CMP-forming) (Crls1, Q80ZM8); Glycerol-3-phosphate dehydrogenase [NAD(+)], cytoplasmic (Gpd1, P13707)

Metabolites
CDP-DG(16:1(9Z)/18:0); CDP-DG(18:0/22:5(4Z,7Z,10Z,13Z,16Z)); CL(18:0/22:5(4Z,7Z,10Z,13Z,16Z)/16:1(9Z)/18:0); Coenzyme A; Cytidine monophosphate; Cytidine triphosphate; Dihydroxyacetone phosphate; Glycerol 3-phosphate; Hydrogen Ion; LPA(18:0/0:0); NAD; NADH; Osbondoyl-CoA; PA(18:0/22:5(4Z,7Z,10Z,13Z,16Z)); PG(18:0/22:5(4Z,7Z,10Z,13Z,16Z)); PGP(18:0/22:5(4Z,7Z,10Z,13Z,16Z)); Phosphate; Pyrophosphate; Stearoyl-CoA; Water